TCA cycle VIII (helicobacter) in an organism that the file does not name
Subsystem of halo_metacycmodel_50 (Halo-GEM), a genome-scale metabolic model of an organism that the file does not name. It holds 7 reactions and 15 genes.

1. fumarase;fumarate hydratase;fumarase C;fumarase A;fumarase B (FUMHYDR-RXN), EC 4.2.1.2
   (S)-malate <-> fumarate + H2O  (system)
   Genes: g3660 or g3905

2. fumarate reductase (R601-RXN), EC 1.3.5.4
   fumarate + MQH2 <-> Menaquinones + succinate  (system)
   Genes: g0134 or g0135 or g0136 or g0137

3. succinyl-CoA:acetoacetate CoA-transferase (RXNI-2), EC 2.8.3.5
   acetoacetate + succinyl-CoA <-> acetoacetyl-CoA + succinate  (system)
   Genes: g3925 or g3926

4. citrate synthase (CITSYN-RXN), EC 2.3.3.16, 2.3.3.1
   acetyl-CoA + oxaloacetate + H2O -> citrate + CoA + H+  (system)
   Genes: g3026

5. citrate hydro-lyase;citrate dehydratase;citrate hydro-lyase (cis-aconitate-forming);aconitase;aconitate hydratase;Cytoplasmic aconitate hydratase (ACONITATEDEHYDR-RXN)
   citrate <-> cis-aconitate + H2O  (system)
   Genes: g1296 or g1297 or g3230 or g3688 or g3689

6. D-threo-isocitrate hydro-lyase (cis-aconitate-forming);aconitate hydratase;aconitase (ACONITATEHYDR-RXN)
   cis-aconitate + H2O <-> D-threo-isocitrate  (system)
   Genes: g1297 or g3689

7. isocitrate dehydrogenase;NADP-dependent isocitrate dehydrogenase;NADP+-dependent isocitrate dehydrogenase (ISOCITDEH-RXN), EC 1.1.1.42
   NADP+ + D-threo-isocitrate <-> 2-oxoglutarate + CO2 + NADPH  (system)
   Genes: g3080

Genes: g3660, g3905, g3026, g1297, g3689, g1296, g3230, g3688, g3080, g0134, g0135, g0136, g0137, g3925, g3926